Reactions with no subsystem in Ligilactobacillus salivarius (part 1 of 2)
Subsystem of Lactobacillus salivarius strain KLW002 (Tjmoutinho/Lactobacillus), a genome-scale metabolic model of Ligilactobacillus salivarius. It holds 276 reactions and 205 genes.

1. N-Acyl-L-aspartate amidohydrolase, EC 3.5.1.15
   H2O + N-Acyl-L-aspartate <=> L-Aspartate + Carboxylic acid  (cytosol)
   Genes: 1624__SBML_DOT\SBML_DOT__peg_._1230

2. aminopeptidase, EC 3.4.13.18
   H2O + gly-asp-L <=> Glycine + L-Aspartate  (cytosol)
   Genes: 1624__SBML_DOT\SBML_DOT__peg_._1654 or 1624__SBML_DOT\SBML_DOT__peg_._303

3. Gly-Phe aminopeptidase, EC 3.4.11.2
   H2O + Gly-Phe <=> Glycine + L-Phenylalanine  (cytosol)
   Genes: 1624__SBML_DOT\SBML_DOT__peg_._1654 or 1624__SBML_DOT\SBML_DOT__peg_._303

4. aminopeptidase, EC 3.4.13.18
   H2O + L-alanylglycine <=> Glycine + L-Alanine  (cytosol)
   Genes: 1624__SBML_DOT\SBML_DOT__peg_._1654 or 1624__SBML_DOT\SBML_DOT__peg_._303

5. Gly-Try aminopeptidase, EC 3.4.11.2
   H2O + Gly-Tyr <=> Glycine + L-Tyrosine  (cytosol)
   Genes: 1624__SBML_DOT\SBML_DOT__peg_._1654 or 1624__SBML_DOT\SBML_DOT__peg_._303

6. aminopeptidase, EC 3.4.13.18
   H2O + Gly-Gln <=> Glycine + L-Glutamine  (cytosol)
   Genes: 1624__SBML_DOT\SBML_DOT__peg_._1654 or 1624__SBML_DOT\SBML_DOT__peg_._303

7. Gly-Cys aminopeptidase, EC 3.4.11.2
   H2O + Gly-Cys <=> Glycine + L-Cysteine  (cytosol)
   Genes: 1624__SBML_DOT\SBML_DOT__peg_._1654 or 1624__SBML_DOT\SBML_DOT__peg_._303

8. methionyl aminopeptidase
   H2O + gly-glu-L <=> L-Glutamate + Glycine  (cytosol)
   Genes: 1624__SBML_DOT\SBML_DOT__peg_._1654 or 1624__SBML_DOT\SBML_DOT__peg_._303

9. 10-Formyltetrahydrofolate:L-glutamate ligase (ADP-forming), EC 6.3.2.12, 6.3.2.17
   ATP + L-Glutamate + 10-Formyltetrahydrofolate => ADP + Phosphate + H+ + 10-Formyl-THF-L-glutamate  (cytosol)
   Genes: 1624__SBML_DOT\SBML_DOT__peg_._290 and 1624__SBML_DOT\SBML_DOT__peg_._290

10. methionyl aminopeptidase
   H2O + ala-L-glu-L <=> L-Glutamate + L-Alanine  (cytosol)
   Genes: 1624__SBML_DOT\SBML_DOT__peg_._1654 or 1624__SBML_DOT\SBML_DOT__peg_._303

11. 4-Hydroxy-L-glutamate:2-oxoglutarate aminotransferase, EC 2.6.1.23
   2-Oxoglutarate + 4-Hydroxy-L-glutamate <=> L-Glutamate + 4-Hydroxy-2-oxoglutarate  (cytosol)
   Genes: 1624__SBML_DOT\SBML_DOT__peg_._114 or 1624__SBML_DOT\SBML_DOT__peg_._1681 or 1624__SBML_DOT\SBML_DOT__peg_._1922

12. ATP:L-glutamate 1-phosphotransferase, EC 2.7.2.13
   ATP + L-Glutamate + H+ <=> ADP + L-Glutamyl 1-phosphate  (cytosol)
   Genes: 1624__SBML_DOT\SBML_DOT__peg_._12

13. GramPositiveBiomass auto biomass
   41.2914 ATP + 0.00793966 NAD + 0.00793966 NADP + 0.00793966 CoA + 0.00793966 FAD + 0.00793966 Pyridoxal phosphate + 0.00793966 S-Adenosyl-L-methionine + 0.261005 L-Glutamate + 0.00793966 Heme + 0.00793966 Mn2+ + 0.409331 Glycine + 0.00793966 Zn2+ + 0.267561 L-Alanine + 0.0424026 GTP + 0.323695 L-Lysine + 0.148326 L-Aspartate + 0.00793966 GSH + 0.00793966 Sulfate + 0.193398 L-Arginine + 0.0261242 CTP + 0.261005 L-Glutamine + 0.216753 L-Serine + 0.00793966 TPP + 0.00793966 Cu2+ + 0.113498 L-Methionine + 0.0282247 UTP + 0.00793966 Ca2+ + 0.0544956 L-Tryptophan + 0.176189 L-Phenylalanine + 41.257 H+ + 0.11104 L-Tyrosine + 0.056954 L-Cysteine + 0.00793966 Tetrahydrofolate + 0.00793966 Cl- + 0.34746 L-Leucine + 0.0180567 dATP + 0.00793966 Putrescine + 0.0819482 L-Histidine + 0.161028 L-Proline + 0.148326 L-Asparagine + 0.00793966 Co2+ + 0.307716 L-Valine + 0.186842 L-Threonine + 0.00793966 Calomide + 0.00793966 10-Formyltetrahydrofolate + 0.00793966 K+ + 0.00793966 Riboflavin + 0.00882141 dGTP + 0.00793966 Mg + 0.00793966 Spermidine + 0.270429 L-Isoleucine + 0.00793966 5-Methyltetrahydrofolate + 0.00882141 dCTP + 0.0180567 TTP + 0.00793966 Siroheme + 0.00180606 Bactoprenyl diphosphate + 0.00793966 Fe2+ + 0.00793966 fe3 + 0.00180606 tcam + 0.00793966 ACP + 0.00793966 2-Demethylmenaquinone 8 + 0.00793966 Menaquinone 8 + 0.00858713 phosphatidylethanolamine dioctadecanoyl + 0.00858713 Phosphatidylglycerol dioctadecanoyl + 0.00793966 Ubiquinone-8 + 0.00180606 Peptidoglycan polymer (n subunits) + 0.00180606 glycerol teichoic acid (n=45), linked, unsubstituted + 0.00180606 glycerol teichoic acid (n=45), linked, D-ala substituted + 0.00180606 glycerol teichoic acid (n=45), linked, glucose substituted + 0.00858713 Diisoheptadecanoylphosphatidylethanolamine + 0.00858713 Dianteisoheptadecanoylphosphatidylethanolamine + 0.00858713 Diisoheptadecanoylphosphatidylglycerol + 0.00858713 Dianteisoheptadecanoylphosphatidylglycerol + 0.00180606 Stearoyllipoteichoic acid (n=24), linked, unsubstituted + 0.00180606 Isoheptadecanoyllipoteichoic acid (n=24), linked, unsubstituted + 0.00180606 Anteisoheptadecanoyllipoteichoic acid (n=24), linked, unsubstituted + 0.00180606 Stearoyllipoteichoic acid (n=24), linked, glucose substituted + 0.00180606 Isoheptadecanoyllipoteichoic acid (n=24), linked, glucose substituted + 0.00180606 Anteisoheptadecanoyllipoteichoic acid (n=24), linked, glucose substituted + 0.00180606 Stearoyllipoteichoic acid (n=24), linked, N-acetyl-D-glucosamine + 0.00180606 Isoheptadecanoyllipoteichoic acid (n=24), linked, N-acetyl-D-glucosamine + 0.00180606 Anteisoheptadecanoyllipoteichoic acid (n=24), linked, N-acetyl-D-glucosamine + 0.00180606 Stearoyllipoteichoic acid (n=24), linked, D-alanine substituted + 0.00180606 Isoheptadecanoyllipoteichoic acid (n=24), linked, D-alanine substituted + 0.00180606 Anteisoheptadecanoyllipoteichoic acid (n=24), linked, D-alanine substituted + 0.00858713 Stearoylcardiolipin (B. subtilis) + 0.00858713 Isoheptadecanoylcardiolipin (B. subtilis) + 0.00858713 Anteisoheptadecanoylcardiolipin (B. subtilis) + Protein biosynthesis + DNA replication + RNA transcription => 45.354 H2O + 41.257 ADP + 41.2491 Phosphate + 0.184903 PPi + 0.00793966 Dimethylbenzimidazole + 0.00793966 Cobinamide + Biomass + 0.00793966 apo-ACP + 0.00722423 Peptidoglycan polymer (n-1 subunits)  (cytosol)

14. Peptidoglycan subunit synthesis
   Undecaprenyl-diphospho-N-acetylmuramoyl--N-acetylglucosamine-L-ala-D-glu-meso-2-6-diaminopimeloyl-D-ala-D-ala + Peptidoglycan polymer (n-1 subunits) <=> Bactoprenyl diphosphate + Peptidoglycan polymer (n subunits)  (cytosol)
   Genes: 1624__SBML_DOT\SBML_DOT__peg_._2013 or 1624__SBML_DOT\SBML_DOT__peg_._858

15. Teichoic acid (glucose substituted) export, EC 3.6.3.40
   Prenol-45n teichoic acid-glucose substituted + Peptidoglycan polymer (n-1 subunits) => H+ + Undecaprenylphosphate + glycerol teichoic acid (n=45), linked, glucose substituted  (cytosol)

16. Teichoic acid (D-alanine substituted) export, EC 3.6.3.40
   Prenol-45n teichoic acid-alanine substituted + Peptidoglycan polymer (n-1 subunits) => H+ + Undecaprenylphosphate + glycerol teichoic acid (n=45), linked, D-ala substituted  (cytosol)

17. Teichoic acid (unsubstituted) export, EC 3.6.3.40
   Prenol-45n teichoic acid + Peptidoglycan polymer (n-1 subunits) => H+ + Undecaprenylphosphate + glycerol teichoic acid (n=45), linked, unsubstituted  (cytosol)

18. methionyl aminopeptidase
   H2O + ala-L-Thr-L <=> L-Alanine + L-Threonine  (cytosol)
   Genes: 1624__SBML_DOT\SBML_DOT__peg_._1654 or 1624__SBML_DOT\SBML_DOT__peg_._303

19. aminopeptidase, EC 3.4.13.18
   H2O + Ala-Gln <=> L-Alanine + L-Glutamine  (cytosol)
   Genes: 1624__SBML_DOT\SBML_DOT__peg_._1654 or 1624__SBML_DOT\SBML_DOT__peg_._303

20. aminopeptidase, EC 3.4.13.18
   H2O + ala-L-asp-L <=> L-Alanine + L-Aspartate  (cytosol)
   Genes: 1624__SBML_DOT\SBML_DOT__peg_._1654 or 1624__SBML_DOT\SBML_DOT__peg_._303

21. aminopeptidase, EC 3.4.13.18
   H2O + Ala-His <=> L-Alanine + L-Histidine  (cytosol)
   Genes: 1624__SBML_DOT\SBML_DOT__peg_._1654 or 1624__SBML_DOT\SBML_DOT__peg_._303

22. methionyl aminopeptidase
   H2O + H+ + met-L-ala-L <=> L-Alanine + L-Methionine  (cytosol)
   Genes: 1624__SBML_DOT\SBML_DOT__peg_._1654 or 1624__SBML_DOT\SBML_DOT__peg_._303

23. aminopeptidase, EC 3.4.13.18
   H2O + Gly-Met <=> Glycine + L-Methionine  (cytosol)
   Genes: 1624__SBML_DOT\SBML_DOT__peg_._1654 or 1624__SBML_DOT\SBML_DOT__peg_._303

24. Gly-Leu aminopeptidase, EC 3.4.11.2
   H2O + Gly-Leu <=> Glycine + L-Leucine  (cytosol)
   Genes: 1624__SBML_DOT\SBML_DOT__peg_._1654 or 1624__SBML_DOT\SBML_DOT__peg_._303

25. Glycodeoxycholate amidohydrolase, EC 3.5.1.24
   H2O + Glycodeoxycholate <=> Glycine + Deoxycholate  (cytosol)
   Genes: 1624__SBML_DOT\SBML_DOT__peg_._1643 or 1624__SBML_DOT\SBML_DOT__peg_._1858

26. methionyl aminopeptidase
   H2O + gly-asn-L <=> Glycine + L-Asparagine  (cytosol)
   Genes: 1624__SBML_DOT\SBML_DOT__peg_._1654 or 1624__SBML_DOT\SBML_DOT__peg_._303

27. Taurodeoxycholate amidohydrolase, EC 3.5.1.24
   H2O + Taurodeoxycholate <=> Taurine + Deoxycholate  (cytosol)
   Genes: 1624__SBML_DOT\SBML_DOT__peg_._1643 or 1624__SBML_DOT\SBML_DOT__peg_._1858

28. thiazole phosphate synthesis
   ATP + L-Tyrosine + L-Cysteine + 1-deoxy-D-xylulose5-phosphate => H2O + CO2 + PPi + AMP + L-Alanine + 2 H+ + 4-Methyl-5--2-phosphoethyl-thiazole + 4-Hydroxy-benzylalcohol  (cytosol)
   Genes: 1624__SBML_DOT\SBML_DOT__peg_._1066 or 1624__SBML_DOT\SBML_DOT__peg_._914

29. O-Acylcarnitine acylhydrolase, EC 3.1.1.28
   H2O + O-Acylcarnitine <=> Carboxylic acid + H+ + Carnitine  (cytosol)
   Genes: 1624__SBML_DOT\SBML_DOT__peg_._35

30. Acyl-CoA hydrolase, EC 3.1.2.18, 3.1.2.19, 3.1.2.20
   H2O + Acyl-CoA <=> CoA + Carboxylic acid + 2 H+  (cytosol)
   Genes: 1624__SBML_DOT\SBML_DOT__peg_._935

31. rxn07056, EC 3.5.1.1, 3.5.1.12, 3.5.1.19
   H2O + Amide <=> NH3 + Carboxylic acid  (cytosol)
   Genes: 1624__SBML_DOT\SBML_DOT__peg_._1465 or 1624__SBML_DOT\SBML_DOT__peg_._1749 or 1624__SBML_DOT\SBML_DOT__peg_._1998

32. [Acyl-carrier-protein] acetyltransferase
   CoA + Myristoyl-ACP <=> Myristoyl-CoA + ACP  (cytosol)
   Genes: 1624__SBML_DOT\SBML_DOT__peg_._666

33. stearyl-ACP:[acyl-carrier-protein] transferase, EC 2.3.1.3
   CoA + H+ + Octodecanoyl-ACP <=> strcoa + ACP  (cytosol)
   Genes: 1624__SBML_DOT\SBML_DOT__peg_._666

34. 13-methyl-tetra-decanoyl-ACP:[acyl-carrier-protein] transferase, EC 2.3.1.0
   CoA + 2 H+ + 13-methyl-tetra-decanoyl-ACP <=> fa3coa + ACP  (cytosol)
   Genes: 1624__SBML_DOT\SBML_DOT__peg_._666

35. 2-methylbutanoyl-CoA:[acyl-carrier-protein] transferase, EC 2.3.1.0
   2-Methylbutyryl-CoA + ACP <=> CoA + H+ + 2-methylbutyryl-ACP  (cytosol)
   Genes: 1624__SBML_DOT\SBML_DOT__peg_._666

36. 4-methyl-3-oxo-hexanoyl-ACP:malonyl-[acyl-carrier-protein] C-acyltransferase (decarboxylating), EC 2.3.1.0
   Malonyl-acyl-carrierprotein- + 2-methylbutyryl-ACP => CO2 + ACP + 4-methyl-3-oxo-hexanoyl-ACP  (cytosol)
   Genes: (1624__SBML_DOT\SBML_DOT__peg_._668 or 1624__SBML_DOT\SBML_DOT__peg_._895) and 1624__SBML_DOT\SBML_DOT__peg_._664

37. 2-methylpropionyl-CoA:[acyl-carrier-protein] transferase, EC 2.3.1.0
   Isobutyryl-CoA + ACP <=> CoA + H+ + isobutyryl-ACP  (cytosol)
   Genes: 1624__SBML_DOT\SBML_DOT__peg_._666

38. 2-methylpropionyl-ACP:malonyl-[acyl-carrier-protein] C-acyltransferase (decarboxylating), EC 2.3.1.0
   Malonyl-acyl-carrierprotein- + isobutyryl-ACP => CO2 + ACP + 4-methyl-3-oxo-pentanoyl-ACP  (cytosol)
   Genes: (1624__SBML_DOT\SBML_DOT__peg_._668 or 1624__SBML_DOT\SBML_DOT__peg_._895) and 1624__SBML_DOT\SBML_DOT__peg_._664

39. 14-methyl-hexa-decanoyl-ACP:[acyl-carrier-protein] transferase, EC 2.3.1.0
   CoA + 2 H+ + 14-methyl-hexa-decanoyl-ACP <=> fa12coa + ACP  (cytosol)
   Genes: 1624__SBML_DOT\SBML_DOT__peg_._666

40. anteisoheptadecanoyl-1-acylglycerol-3-phosphate O-acyltransferase, EC 2.3.1.51
   fa12coa + 1-anteisoheptadecanoyl-sn-glycerol 3-phosphate => CoA + H+ + 1,2-dianteisoheptadecanoyl-sn-glycerol 3-phosphate  (cytosol)

41. anteisoheptadecanoyl-Diacylglycerol kinase, EC 2.7.1.107
   ATP + 1,2-Dianteisoheptadecanoyl-sn-glycerol <=> ADP + 1,2-dianteisoheptadecanoyl-sn-glycerol 3-phosphate  (cytosol)
   Genes: 1624__SBML_DOT\SBML_DOT__peg_._1640

42. anteisoheptadecanoyl-phosphatidate cytidylyltransferase, EC 2.7.7.41
   CTP + 1,2-dianteisoheptadecanoyl-sn-glycerol 3-phosphate <=> PPi + H+ + CDP-1,2-dianteisoheptadecanoylglycerol  (cytosol)
   Genes: 1624__SBML_DOT\SBML_DOT__peg_._745

43. anteisoheptadecanoyl-CDPdiacylglycerol:sn-glycerol-3-phosphate 3-phosphatidyltransferase, EC 2.7.8.5
   Glycerol-3-phosphate + CDP-1,2-dianteisoheptadecanoylglycerol <=> CMP + Dianteisoheptadecanoylphosphatidylglycerophosphate  (cytosol)
   Genes: 1624__SBML_DOT\SBML_DOT__peg_._47

44. anteisoheptadecanoyl-Phosphatidylglycerophosphate phosphohydrolase, EC 3.1.3.27
   H2O + Dianteisoheptadecanoylphosphatidylglycerophosphate => Phosphate + H+ + Dianteisoheptadecanoylphosphatidylglycerol  (cytosol)

45. anteisoheptadecanoyl-cardiolipin synthase
   2 Dianteisoheptadecanoylphosphatidylglycerol => Glycerol + Anteisoheptadecanoylcardiolipin (B. subtilis)  (cytosol)

46. Glycerophosphodiester phosphodiesterase (Glycerophosphoglycerol), EC 3.1.4.46
   H2O + Glycerophosphoglycerol <=> H+ + Glycerol-3-phosphate + Glycerol  (cytosol)
   Genes: 1624__SBML_DOT\SBML_DOT__peg_._104 or 1624__SBML_DOT\SBML_DOT__peg_._922

47. isopentadecanoyl-CDPdiacylglycerol:sn-glycerol-3-phosphate 3-phosphatidyltransferase, EC 2.7.8.5
   Glycerol-3-phosphate + CDP-1,2-diisopentadecanoylglycerol <=> CMP + Diisopentadecanoylphosphatidylglycerophosphate  (cytosol)
   Genes: 1624__SBML_DOT\SBML_DOT__peg_._47

48. anteisopentadecanoyl-CDPdiacylglycerol:sn-glycerol-3-phosphate 3-phosphatidyltransferase, EC 2.7.8.5
   Glycerol-3-phosphate + CDP-1,2-dianteisopentadecanoylglycerol <=> CMP + Dianteisopentadecanoylphosphatidylglycerophosphate  (cytosol)
   Genes: 1624__SBML_DOT\SBML_DOT__peg_._47

49. Phosphatidylglycerol synthase (n-C16:0), EC 2.7.8.5
   Glycerol-3-phosphate + CDP-1,2-dihexadecanoylglycerol <=> CMP + Phosphatidylglycerophosphate dihexadecanoyl  (cytosol)
   Genes: 1624__SBML_DOT\SBML_DOT__peg_._47

50. Phosphatidylglycerol synthase (n-C18:1), EC 2.7.8.5
   Glycerol-3-phosphate + CDP-1,2-dioctadec-11-enoylglycerol <=> CMP + Phosphatidylglycerophosphate dioctadec-11-enoyl  (cytosol)
   Genes: 1624__SBML_DOT\SBML_DOT__peg_._47

51. isohexadecanoyl-CDPdiacylglycerol:sn-glycerol-3-phosphate 3-phosphatidyltransferase, EC 2.7.8.5
   Glycerol-3-phosphate + CDP-1,2-diisohexadecanoylglycerol <=> CMP + Diisohexadecanoylphosphatidylglycerophosphate  (cytosol)
   Genes: 1624__SBML_DOT\SBML_DOT__peg_._47

52. glycerol-3-phosphate dehydrogenase (menaquinone-8), EC 1.1.99.5
   Glycerol-3-phosphate + Menaquinone 8 => Glycerone-phosphate + Menaquinol 8  (cytosol)
   Genes: 1624__SBML_DOT\SBML_DOT__peg_._1007

53. Glycerone phosphate phosphohydrolase (alkaline optimum), EC 3.1.3.1, 3.1.3.2
   H2O + Glycerone-phosphate => Phosphate + Glycerone  (cytosol)
   Genes: 1624__SBML_DOT\SBML_DOT__peg_._1870

54. Phosphatidylglycerol synthase (n-C18:0), EC 2.7.8.5
   Glycerol-3-phosphate + CDP-1,2-dioctadecanoylglycerol <=> CMP + Phosphatidylglycerophosphate dioctadecanoyl  (cytosol)
   Genes: 1624__SBML_DOT\SBML_DOT__peg_._47

55. Phosphatidylglycerol synthase (n-C14:1), EC 2.7.8.5
   Glycerol-3-phosphate + CDP-1,2-ditetradec-7-enoylglycerol <=> CMP + Phosphatidylglycerophosphate ditetradec-7-enoyl  (cytosol)
   Genes: 1624__SBML_DOT\SBML_DOT__peg_._47

56. Phosphatidylglycerol synthase (n-C14:0), EC 2.7.8.5
   Glycerol-3-phosphate + CDP-1,2-ditetradecanoylglycerol <=> CMP + Phosphatidylglycerophosphate ditetradecanoyl  (cytosol)
   Genes: 1624__SBML_DOT\SBML_DOT__peg_._47

57. isoheptadecanoyl-CDPdiacylglycerol:sn-glycerol-3-phosphate 3-phosphatidyltransferase, EC 2.7.8.5
   Glycerol-3-phosphate + CDP-1,2-diisoheptadecanoylglycerol <=> CMP + Diisoheptadecanoylphosphatidylglycerophosphate  (cytosol)
   Genes: 1624__SBML_DOT\SBML_DOT__peg_._47

58. isoheptadecanoyl-Phosphatidylglycerophosphate phosphohydrolase, EC 3.1.3.27
   H2O + Diisoheptadecanoylphosphatidylglycerophosphate => Phosphate + H+ + Diisoheptadecanoylphosphatidylglycerol  (cytosol)

59. isoheptadecanoyl-cardiolipin synthase
   2 Diisoheptadecanoylphosphatidylglycerol => Glycerol + Isoheptadecanoylcardiolipin (B. subtilis)  (cytosol)

60. isotetradecanoyl-CDPdiacylglycerol:sn-glycerol-3-phosphate 3-phosphatidyltransferase, EC 2.7.8.5
   Glycerol-3-phosphate + CDP-1,2-diisotetradecanoylglycerol <=> CMP + Diisotetradecanoylphosphatidylglycerophosphate  (cytosol)
   Genes: 1624__SBML_DOT\SBML_DOT__peg_._47

61. Phosphatidylglycerol synthase (n-C12:0), EC 2.7.8.5
   Glycerol-3-phosphate + CDP-1,2-didodecanoylglycerol <=> CMP + Phosphatidylglycerophosphate didodecanoyl  (cytosol)
   Genes: 1624__SBML_DOT\SBML_DOT__peg_._47

62. Phosphatidylglycerol synthase (n-C16:1), EC 2.7.8.5
   Glycerol-3-phosphate + CDP-1,2-dihexadec-9-enoylglycerol <=> CMP + Phosphatidylglycerophosphate dihexadec-9-enoyl  (cytosol)
   Genes: 1624__SBML_DOT\SBML_DOT__peg_._47

63. Lysophospholipase L2 (2-acylglycerophosphotidate, n-C18:0), EC 3.1.1.5
   2 H+ + Glycerol-3-phosphate + ocdca => H2O + 2-octadecanoyl-sn-glycerol 3-phosphate  (cytosol)

64. Phospholipase A1 (phosphatidate, n-C18:0) (periplasm), EC 3.1.1.32
   H+ + ocdca + 2-octadecanoyl-sn-glycerol 3-phosphate => H2O + 1,2-dioctadecanoyl-sn-glycerol 3-phosphate  (cytosol)

65. CDP-diacylglycerol synthetase (n-C18:0), EC 2.7.7.41
   CTP + 1,2-dioctadecanoyl-sn-glycerol 3-phosphate <=> PPi + H+ + CDP-1,2-dioctadecanoylglycerol  (cytosol)
   Genes: 1624__SBML_DOT\SBML_DOT__peg_._745

66. diacylglycerol kinase (n-C18:0), EC 2.7.1.107
   ATP + 1,2-Diacyl-sn-glycerol dioctadecanoyl <=> ADP + 1,2-dioctadecanoyl-sn-glycerol 3-phosphate  (cytosol)
   Genes: 1624__SBML_DOT\SBML_DOT__peg_._1640

67. isoheptadecanoyl-glycerol-3-phosphate O-acyltransferase, EC 2.3.1.15
   Glycerol-3-phosphate + fa11coa => CoA + 1-isoheptadecanoyl-sn-glycerol 3-phosphate  (cytosol)

68. isoheptadecanoyl-1-acylglycerol-3-phosphate O-acyltransferase, EC 2.3.1.51
   fa11coa + 1-isoheptadecanoyl-sn-glycerol 3-phosphate => CoA + H+ + 1,2-diisoheptadecanoyl-sn-glycerol 3-phosphate  (cytosol)

69. isoheptadecanoyl-Diacylglycerol kinase, EC 2.7.1.107
   ATP + 1,2-Diisoheptadecanoyl-sn-glycerol <=> ADP + 1,2-diisoheptadecanoyl-sn-glycerol 3-phosphate  (cytosol)
   Genes: 1624__SBML_DOT\SBML_DOT__peg_._1640

70. isoheptadecanoyl-phosphatidate cytidylyltransferase, EC 2.7.7.41
   CTP + 1,2-diisoheptadecanoyl-sn-glycerol 3-phosphate <=> PPi + H+ + CDP-1,2-diisoheptadecanoylglycerol  (cytosol)
   Genes: 1624__SBML_DOT\SBML_DOT__peg_._745

71. isoheptadecanoyl-CDPdiacylglycerol-serine O-phosphatidyltransferase, EC 2.7.8.8
   L-Serine + CDP-1,2-diisoheptadecanoylglycerol => CMP + 2 H+ + Diisoheptadecanoylphosphatidylserine  (cytosol)

72. isoheptadecanoyl-phosphatidylserine decarboxylase, EC 4.1.1.65
   2 H+ + Diisoheptadecanoylphosphatidylserine => CO2 + Diisoheptadecanoylphosphatidylethanolamine  (cytosol)

73. anteisoheptadecanoyl-glycerol-3-phosphate O-acyltransferase, EC 2.3.1.15
   Glycerol-3-phosphate + fa12coa => CoA + 1-anteisoheptadecanoyl-sn-glycerol 3-phosphate  (cytosol)

74. anteisoheptadecanoyl-CDPdiacylglycerol-serine O-phosphatidyltransferase, EC 2.7.8.8
   L-Serine + CDP-1,2-dianteisoheptadecanoylglycerol => CMP + 2 H+ + Dianteisoheptadecanoylphosphatidylserine  (cytosol)

75. anteisoheptadecanoyl-phosphatidylserine decarboxylase, EC 4.1.1.65
   2 H+ + Dianteisoheptadecanoylphosphatidylserine => CO2 + Dianteisoheptadecanoylphosphatidylethanolamine  (cytosol)

76. 12-methyl-tetra-decanoyl-ACP:[acyl-carrier-protein] transferase, EC 2.3.1.0
   CoA + 2 H+ + 12-methyl-tetra-decanoyl-ACP <=> fa4coa + ACP  (cytosol)
   Genes: 1624__SBML_DOT\SBML_DOT__peg_._666

77. 12-methyl-tridecanoyl-ACP:[acyl-carrier-protein] transferase, EC 2.3.1.0
   CoA + 2 H+ + 12-methyl-tridecanoyl-ACP <=> fa1coa + ACP  (cytosol)
   Genes: 1624__SBML_DOT\SBML_DOT__peg_._666

78. 15-methyl-hexa-decanoyl-ACP:[acyl-carrier-protein] transferase, EC 2.3.1.0
   CoA + 2 H+ + 15-methyl-hexa-decanoyl-ACP <=> fa11coa + ACP  (cytosol)
   Genes: 1624__SBML_DOT\SBML_DOT__peg_._666

79. 14-methyl-pentadecanoyl-ACP:[acyl-carrier-protein] transferase, EC 2.3.1.0
   CoA + 2 H+ + 14-methyl-pentadecanoyl-ACP <=> fa6coa + ACP  (cytosol)
   Genes: 1624__SBML_DOT\SBML_DOT__peg_._666

80. 3-methylbutanoyl-CoA:[acyl-carrier-protein] transferase, EC 2.3.1.0
   Isovaleryl-CoA + ACP <=> CoA + H+ + isovaleryl-ACP  (cytosol)
   Genes: 1624__SBML_DOT\SBML_DOT__peg_._666

81. 3-methylbutanoyl-ACP:malonyl-[acyl-carrier-protein] C-acyltransferase (decarboxylating), EC 2.3.1.0
   Malonyl-acyl-carrierprotein- + isovaleryl-ACP => CO2 + ACP + 5-methyl-3-oxo-hexanoyl-ACP  (cytosol)
   Genes: (1624__SBML_DOT\SBML_DOT__peg_._668 or 1624__SBML_DOT\SBML_DOT__peg_._895) and 1624__SBML_DOT\SBML_DOT__peg_._664

82. 5-methyl-3-oxo-hexanoyl-ACP:NADP+ oxidoreductase, EC 1.1.1.0
   NADPH + H+ + 5-methyl-3-oxo-hexanoyl-ACP => NADP + 5-methyl-3-hydroxy-hexanoyl-ACP  (cytosol)

83. 5-methyl-3-hydroxy-hexanoyl-ACP hydro-lyase, EC 4.2.1.0
   5-methyl-3-hydroxy-hexanoyl-ACP => H2O + 5-methyl-trans-hex-2-enoyl-ACP  (cytosol)

84. 5-methyl-trans-hex-2-enoyl-ACP:NAD+ oxidoreductase (A-specific), EC 1.3.1.0
   NADH + H+ + 5-methyl-trans-hex-2-enoyl-ACP => NAD + 5-methyl-hexanoyl-ACP  (cytosol)
   Genes: 1624__SBML_DOT\SBML_DOT__peg_._658

85. 5-methyl-hexanoyl-ACP:malonyl-[acyl-carrier-protein] C-acyltransferase (decarboxylating), EC 2.3.1.0
   Malonyl-acyl-carrierprotein- + 5-methyl-hexanoyl-ACP => CO2 + ACP + 7-methyl-3-oxo-octanoyl-ACP  (cytosol)
   Genes: (1624__SBML_DOT\SBML_DOT__peg_._668 or 1624__SBML_DOT\SBML_DOT__peg_._895) and 1624__SBML_DOT\SBML_DOT__peg_._664

86. 7-methyl-3-oxo-octanoyl-ACP:NADP+ oxidoreductase, EC 1.1.1.0
   NADPH + H+ + 7-methyl-3-oxo-octanoyl-ACP => NADP + 7-methyl-3-hydroxy-octanoyl-ACP  (cytosol)

87. 7-methyl-3-hydroxy-octanoyl-ACP hydro-lyase, EC 4.2.1.0
   7-methyl-3-hydroxy-octanoyl-ACP => H2O + 7-methyl-trans-oct-2-enoyl-ACP  (cytosol)

88. 7-methyl-trans-oct-2-enoyl-ACP:NAD+ oxidoreductase (A-specific), EC 1.3.1.0
   NADH + H+ + 7-methyl-trans-oct-2-enoyl-ACP => NAD + 7-methyl-octanoyl-ACP  (cytosol)
   Genes: 1624__SBML_DOT\SBML_DOT__peg_._658

89. 7-methyl-octanoyl-ACP:malonyl-[acyl-carrier-protein] C-acyltransferase (decarboxylating), EC 2.3.1.0
   Malonyl-acyl-carrierprotein- + 7-methyl-octanoyl-ACP => CO2 + ACP + 9-methyl-3-oxo-decanoyl-ACP  (cytosol)
   Genes: (1624__SBML_DOT\SBML_DOT__peg_._668 or 1624__SBML_DOT\SBML_DOT__peg_._895) and 1624__SBML_DOT\SBML_DOT__peg_._664

90. 9-methyl-3-oxo-decanoyl-ACP:NADP+ oxidoreductase, EC 1.1.1.0
   NADPH + H+ + 9-methyl-3-oxo-decanoyl-ACP => NADP + 9-methyl-3-hydroxy-decanoyl-ACP  (cytosol)

91. 9-methyl-3-hydroxy-decanoyl-ACP hydro-lyase, EC 4.2.1.0
   9-methyl-3-hydroxy-decanoyl-ACP => H2O + 9-methyl-trans-dec-2-enoyl-ACP  (cytosol)

92. 9-methyl-trans-dec-2-enoyl-ACP:NAD+ oxidoreductase (A-specific), EC 1.3.1.0
   NADH + H+ + 9-methyl-trans-dec-2-enoyl-ACP => NAD + 9-methyl-decanoyl-ACP  (cytosol)
   Genes: 1624__SBML_DOT\SBML_DOT__peg_._658

93. 9-methyl-decanoyl-ACP:malonyl-[acyl-carrier-protein] C-acyltransferase (decarboxylating), EC 2.3.1.0
   Malonyl-acyl-carrierprotein- + 9-methyl-decanoyl-ACP => CO2 + ACP + 11-methyl-3-oxo-dodecanoyl-ACP  (cytosol)
   Genes: (1624__SBML_DOT\SBML_DOT__peg_._668 or 1624__SBML_DOT\SBML_DOT__peg_._895) and 1624__SBML_DOT\SBML_DOT__peg_._664

94. 11-methyl-3-oxo-dodecanoyl-ACP:NADP+ oxidoreductase, EC 1.1.1.0
   NADPH + H+ + 11-methyl-3-oxo-dodecanoyl-ACP => NADP + 11-methyl-3-hydroxy-dodecanoyl-ACP  (cytosol)

95. 11-methyl-3-hydroxy-dodecanoyl-ACP hydro-lyase, EC 4.2.1.0
   11-methyl-3-hydroxy-dodecanoyl-ACP => H2O + 11-methyl-trans-dodec-2-enoyl-ACP  (cytosol)

96. 11-methyl-trans-dodec-2-enoyl-ACP:NAD+ oxidoreductase (A-specific), EC 1.3.1.0
   NADH + H+ + 11-methyl-trans-dodec-2-enoyl-ACP => NAD + 11-methyl-dodecanoyl-ACP  (cytosol)
   Genes: 1624__SBML_DOT\SBML_DOT__peg_._658

97. 11-methyl-dodecanoyl-ACP:malonyl-[acyl-carrier-protein] C-acyltransferase (decarboxylating), EC 2.3.1.0
   Malonyl-acyl-carrierprotein- + 11-methyl-dodecanoyl-ACP => CO2 + ACP + 13-methyl-3-oxo-tetra-decanoyl-ACP  (cytosol)
   Genes: (1624__SBML_DOT\SBML_DOT__peg_._668 or 1624__SBML_DOT\SBML_DOT__peg_._895) and 1624__SBML_DOT\SBML_DOT__peg_._664

98. 13-methyl-3-oxo-tetra-decanoyl-ACP:NADP+ oxidoreductase, EC 1.1.1.0
   NADPH + H+ + 13-methyl-3-oxo-tetra-decanoyl-ACP => NADP + 13-methyl-3-hydroxy-tetra-decanoyl-ACP  (cytosol)

99. 13-methyl-3-hydroxy-tetra-decanoyl-ACP hydro-lyase, EC 4.2.1.0
   13-methyl-3-hydroxy-tetra-decanoyl-ACP => H2O + 13-methyl-trans-tetra-dec-2-enoyl-ACP  (cytosol)

100. 13-methyl-trans-tetra-dec-2-enoyl-ACP:NAD+ oxidoreductase (A-specific), EC 1.3.1.0
   NADH + H+ + 13-methyl-trans-tetra-dec-2-enoyl-ACP => NAD + 13-methyl-tetra-decanoyl-ACP  (cytosol)
   Genes: 1624__SBML_DOT\SBML_DOT__peg_._658

101. 13-methyl-tetra-decanoyl-ACP:malonyl-[acyl-carrier-protein] C-acyltransferase (decarboxylating), EC 2.3.1.0
   Malonyl-acyl-carrierprotein- + 13-methyl-tetra-decanoyl-ACP => CO2 + ACP + 15-methyl-3-oxo-hexa-decanoyl-ACP  (cytosol)
   Genes: (1624__SBML_DOT\SBML_DOT__peg_._668 or 1624__SBML_DOT\SBML_DOT__peg_._895) and 1624__SBML_DOT\SBML_DOT__peg_._664

102. 15-methyl-3-oxo-hexa-decanoyl-ACP:NADP+ oxidoreductase, EC 1.1.1.0
   NADPH + H+ + 15-methyl-3-oxo-hexa-decanoyl-ACP => NADP + 15-methyl-3-hydroxy-hexa-decanoyl-ACP  (cytosol)

103. 15-methyl-3-hydroxy-hexa-decanoyl-ACP hydro-lyase, EC 4.2.1.0
   15-methyl-3-hydroxy-hexa-decanoyl-ACP => H2O + 15-methyl-trans-hexa-dec-2-enoyl-ACP  (cytosol)

104. 15-methyl-trans-hexa-dec-2-enoyl-ACP:NAD+ oxidoreductase (A-specific), EC 1.3.1.0
   NADH + H+ + 15-methyl-trans-hexa-dec-2-enoyl-ACP => NAD + 15-methyl-hexa-decanoyl-ACP  (cytosol)
   Genes: 1624__SBML_DOT\SBML_DOT__peg_._658

105. 4-methyl-3-oxo-hexanoyl-ACP:NADP+ oxidoreductase, EC 1.1.1.0
   NADPH + H+ + 4-methyl-3-oxo-hexanoyl-ACP => NADP + 4-methyl-3-hydroxy-hexanoyl-ACP  (cytosol)

106. 4-methyl-3-hydroxy-hexanoyl-ACP hydro-lyase, EC 4.2.1.0
   4-methyl-3-hydroxy-hexanoyl-ACP => H2O + 4-methyl-trans-hex-2-enoyl-ACP  (cytosol)

107. 4-methyl-trans-hex-2-enoyl-ACP:NAD+ oxidoreductase (A-specific), EC 1.3.1.0
   NADH + H+ + 4-methyl-trans-hex-2-enoyl-ACP => NAD + 4-methyl-hexanoyl-ACP  (cytosol)
   Genes: 1624__SBML_DOT\SBML_DOT__peg_._658

108. 4-methyl-hexanoyl-ACP:malonyl-[acyl-carrier-protein] C-acyltransferase (decarboxylating), EC 2.3.1.0
   Malonyl-acyl-carrierprotein- + 4-methyl-hexanoyl-ACP => CO2 + ACP + 6-methyl-3-oxo-octanoyl-ACP  (cytosol)
   Genes: (1624__SBML_DOT\SBML_DOT__peg_._668 or 1624__SBML_DOT\SBML_DOT__peg_._895) and 1624__SBML_DOT\SBML_DOT__peg_._664

109. 6-methyl-3-oxo-octanoyl-ACP:NADP+ oxidoreductase, EC 1.1.1.0
   NADPH + H+ + 6-methyl-3-oxo-octanoyl-ACP => NADP + 6-methyl-3-hydroxy-octanoyl-ACP  (cytosol)

110. 6-methyl-3-hydroxy-octanoyl-ACP hydro-lyase, EC 4.2.1.0
   6-methyl-3-hydroxy-octanoyl-ACP => H2O + 6-methyl-trans-oct-2-enoyl-ACP  (cytosol)

111. 6-methyl-trans-oct-2-enoyl-ACP:NAD+ oxidoreductase (A-specific), EC 1.3.1.0
   NADH + H+ + 6-methyl-trans-oct-2-enoyl-ACP => NAD + 6-methyl-octanoyl-ACP  (cytosol)
   Genes: 1624__SBML_DOT\SBML_DOT__peg_._658

112. 6-methyl-octanoyl-ACP:malonyl-[acyl-carrier-protein] C-acyltransferase (decarboxylating), EC 2.3.1.0
   Malonyl-acyl-carrierprotein- + 6-methyl-octanoyl-ACP => CO2 + ACP + 8-methyl-3-oxo-decanoyl-ACP  (cytosol)
   Genes: (1624__SBML_DOT\SBML_DOT__peg_._668 or 1624__SBML_DOT\SBML_DOT__peg_._895) and 1624__SBML_DOT\SBML_DOT__peg_._664

113. 8-methyl-3-oxo-decanoyl-ACP:NADP+ oxidoreductase, EC 1.1.1.0
   NADPH + H+ + 8-methyl-3-oxo-decanoyl-ACP => NADP + 8-methyl-3-hydroxy-decanoyl-ACP  (cytosol)

114. 8-methyl-3-hydroxy-decanoyl-ACP hydro-lyase, EC 4.2.1.0
   8-methyl-3-hydroxy-decanoyl-ACP => H2O + 8-methyl-trans-dec-2-enoyl-ACP  (cytosol)

115. 8-methyl-trans-dec-2-enoyl-ACP:NAD+ oxidoreductase (A-specific), EC 1.3.1.0
   NADH + H+ + 8-methyl-trans-dec-2-enoyl-ACP => NAD + 8-methyl-decanoyl-ACP  (cytosol)
   Genes: 1624__SBML_DOT\SBML_DOT__peg_._658

116. 8-methyl-decanoyl-ACP:malonyl-[acyl-carrier-protein] C-acyltransferase (decarboxylating), EC 2.3.1.0
   Malonyl-acyl-carrierprotein- + 8-methyl-decanoyl-ACP => CO2 + ACP + 10-methyl-3-oxo-dodecanoyl-ACP  (cytosol)
   Genes: (1624__SBML_DOT\SBML_DOT__peg_._668 or 1624__SBML_DOT\SBML_DOT__peg_._895) and 1624__SBML_DOT\SBML_DOT__peg_._664

117. 10-methyl-3-oxo-dodecanoyl-ACP:NADP+ oxidoreductase, EC 1.1.1.0
   NADPH + H+ + 10-methyl-3-oxo-dodecanoyl-ACP => NADP + 10-methyl-3-hydroxy-dodecanoyl-ACP  (cytosol)

118. 10-methyl-3-hydroxy-dodecanoyl-ACP hydro-lyase, EC 4.2.1.0
   10-methyl-3-hydroxy-dodecanoyl-ACP => H2O + 10-methyl-trans-dodec-2-enoyl-ACP  (cytosol)

119. 10-methyl-trans-dodec-2-enoyl-ACP:NAD+ oxidoreductase (A-specific), EC 1.3.1.0
   NADH + H+ + 10-methyl-trans-dodec-2-enoyl-ACP => NAD + 10-methyl-dodecanoyl-ACP  (cytosol)
   Genes: 1624__SBML_DOT\SBML_DOT__peg_._658

120. 10-methyl-dodecanoyl-ACP:malonyl-[acyl-carrier-protein] C-acyltransferase (decarboxylating), EC 2.3.1.0
   Malonyl-acyl-carrierprotein- + 10-methyl-dodecanoyl-ACP => CO2 + ACP + 12-methyl-3-oxo-tetra-decanoyl-ACP  (cytosol)
   Genes: (1624__SBML_DOT\SBML_DOT__peg_._668 or 1624__SBML_DOT\SBML_DOT__peg_._895) and 1624__SBML_DOT\SBML_DOT__peg_._664

121. 12-methyl-3-oxo-tetra-decanoyl-ACP:NADP+ oxidoreductase, EC 1.1.1.0
   NADPH + H+ + 12-methyl-3-oxo-tetra-decanoyl-ACP => NADP + 12-methyl-3-hydroxy-tetra-decanoyl-ACP  (cytosol)

122. 12-methyl-3-hydroxy-tetra-decanoyl-ACP hydro-lyase, EC 4.2.1.0
   12-methyl-3-hydroxy-tetra-decanoyl-ACP => H2O + 12-methyl-trans-tetra-dec-2-enoyl-ACP  (cytosol)

123. 12-methyl-trans-tetra-dec-2-enoyl-ACP:NAD+ oxidoreductase (A-specific), EC 1.3.1.0
   NADH + H+ + 12-methyl-trans-tetra-dec-2-enoyl-ACP => NAD + 12-methyl-tetra-decanoyl-ACP  (cytosol)
   Genes: 1624__SBML_DOT\SBML_DOT__peg_._658

124. 12-methyl-tetra-decanoyl-ACP:malonyl-[acyl-carrier-protein] C-acyltransferase (decarboxylating), EC 2.3.1.0
   Malonyl-acyl-carrierprotein- + 12-methyl-tetra-decanoyl-ACP => CO2 + ACP + 14-methyl-3-oxo-hexa-decanoyl-ACP  (cytosol)
   Genes: (1624__SBML_DOT\SBML_DOT__peg_._668 or 1624__SBML_DOT\SBML_DOT__peg_._895) and 1624__SBML_DOT\SBML_DOT__peg_._664

125. 14-methyl-3-oxo-hexa-decanoyl-ACP:NADP+ oxidoreductase, EC 1.1.1.0
   NADPH + H+ + 14-methyl-3-oxo-hexa-decanoyl-ACP => NADP + 14-methyl-3-hydroxy-hexa-decanoyl-ACP  (cytosol)

126. 14-methyl-3-hydroxy-hexa-decanoyl-ACP hydro-lyase, EC 4.2.1.0
   14-methyl-3-hydroxy-hexa-decanoyl-ACP => H2O + 14-methyl-trans-hexa-dec-2-enoyl-ACP  (cytosol)

127. 14-methyl-trans-hexa-dec-2-enoyl-ACP:NAD+ oxidoreductase (A-specific), EC 1.3.1.0
   NADH + H+ + 14-methyl-trans-hexa-dec-2-enoyl-ACP => NAD + 14-methyl-hexa-decanoyl-ACP  (cytosol)
   Genes: 1624__SBML_DOT\SBML_DOT__peg_._658

128. DNA replication
   => DNA replication  (cytosol)
   Genes: (1624__SBML_DOT\SBML_DOT__peg_._1385 or 1624__SBML_DOT\SBML_DOT__peg_._220) and 1624__SBML_DOT\SBML_DOT__peg_._1078 and 1624__SBML_DOT\SBML_DOT__peg_._1153 and 1624__SBML_DOT\SBML_DOT__peg_._1155 and 1624__SBML_DOT\SBML_DOT__peg_._1156 and 1624__SBML_DOT\SBML_DOT__peg_._1159 and 1624__SBML_DOT\SBML_DOT__peg_._1160 and 1624__SBML_DOT\SBML_DOT__peg_._1520 and 1624__SBML_DOT\SBML_DOT__peg_._1534 and 1624__SBML_DOT\SBML_DOT__peg_._1649 and 1624__SBML_DOT\SBML_DOT__peg_._1688 and 1624__SBML_DOT\SBML_DOT__peg_._1810 and 1624__SBML_DOT\SBML_DOT__peg_._1811 and 1624__SBML_DOT\SBML_DOT__peg_._2006 and 1624__SBML_DOT\SBML_DOT__peg_._2007 and 1624__SBML_DOT\SBML_DOT__peg_._2105 and 1624__SBML_DOT\SBML_DOT__peg_._2110 and 1624__SBML_DOT\SBML_DOT__peg_._453 and 1624__SBML_DOT\SBML_DOT__peg_._919

129. O-Succinylbenzoyl-CoA 1,4-dihydroxy-2-naphthoate-lyase, EC 4.1.3.36
   Succinylbenzoyl-CoA <=> CoA + 1-4-Dihydroxy-2-naphthoate  (cytosol)
   Genes: 1624__SBML_DOT\SBML_DOT__peg_._950

130. ATP:D-ribose-5-phosphate 1-phosphotransferase, EC 2.7.1.18
   ATP + H+ + ribose-5-phosphate <=> ADP + Ribose 1,5-bisphosphate  (cytosol)
   Genes: 1624__SBML_DOT\SBML_DOT__peg_._1558 or 1624__SBML_DOT\SBML_DOT__peg_._613

131. rxn03463, EC 2.4.99.8
   CMP-N-acetylneuraminate + GT1a <=> CMP + H+ + GQ1  (cytosol)
   Genes: 1624__SBML_DOT\SBML_DOT__peg_._828

132. Lactose galactohydrolase, EC 3.2.1.108, 3.2.1.23
   H2O + LACT <=> D-Glucose + Galactose  (cytosol)
   Genes: 1624__SBML_DOT\SBML_DOT__peg_._1441 or 1624__SBML_DOT\SBML_DOT__peg_._1441

133. D-glucose aldose-ketose-isomerase, EC 5.3.1.5
   D-Glucose <=> D-Fructose  (cytosol)
   Genes: 1624__SBML_DOT\SBML_DOT__peg_._850

134. ATP:D-fructose 6-phosphotransferase, EC 2.7.1.1, 2.7.1.4
   ATP + D-Fructose <=> ADP + H+ + D-fructose-6-phosphate  (cytosol)
   Genes: 1624__SBML_DOT\SBML_DOT__peg_._148

135. ITP:D-fructose-6-phosphate 1-phosphotransferase, EC 2.7.1.11
   ITP + D-fructose-6-phosphate <=> H+ + IDP + D-fructose-1,6-bisphosphate  (cytosol)
   Genes: 1624__SBML_DOT\SBML_DOT__peg_._1745 or 1624__SBML_DOT\SBML_DOT__peg_._605 or 1624__SBML_DOT\SBML_DOT__peg_._708

136. UTP:D-fructose-6-phosphate 1-phosphotransferase, EC 2.7.1.11
   UTP + D-fructose-6-phosphate <=> UDP + H+ + D-fructose-1,6-bisphosphate  (cytosol)
   Genes: 1624__SBML_DOT\SBML_DOT__peg_._1745 or 1624__SBML_DOT\SBML_DOT__peg_._605 or 1624__SBML_DOT\SBML_DOT__peg_._708

137. ADP:D-fructose-6-phosphate 1-phosphotransferase, EC 2.7.1.146
   ADP + D-fructose-6-phosphate <=> AMP + 2 H+ + D-fructose-1,6-bisphosphate  (cytosol)
   Genes: 1624__SBML_DOT\SBML_DOT__peg_._772

138. CTP:D-fructose-6-phosphate 1-phosphotransferase, EC 2.7.1.11
   CTP + D-fructose-6-phosphate <=> H+ + CDP + D-fructose-1,6-bisphosphate  (cytosol)
   Genes: 1624__SBML_DOT\SBML_DOT__peg_._1745 or 1624__SBML_DOT\SBML_DOT__peg_._605 or 1624__SBML_DOT\SBML_DOT__peg_._708